A KEGG organism pathway
Organism: Polynucleobacter ibericus (Prokaryotes > Bacteria > Betaproteobacteria > Polynucleobacter) (part 1 of 2)
Projected from a reference pathway through KEGG orthologs, so not all of it need apply to this organism.

## Reaction sequence 1
1. Pyruvate <=> (S)-2-Acetolactate. (S)-2-Acetolactate + CO2 <=> 2 Pyruvate (R00226, EC 2.2.1.6). Catalysed by acetolactate synthase I/II/III large subunit: AOC20_05190; acetolactate synthase I/III small subunit: ilvN (AOC20_05185).
2. (S)-2-Acetolactate <=> 3-Hydroxy-3-methyl-2-oxobutanoic acid (R05071, EC 1.1.1.86). Catalysed by ketol-acid reductoisomerase: ilvC (AOC20_05180).
3. 3-Hydroxy-3-methyl-2-oxobutanoic acid <=> (R)-2,3-Dihydroxy-3-methylbutanoate. (R)-2,3-Dihydroxy-3-methylbutanoate + NADP+ <=> 3-Hydroxy-3-methyl-2-oxobutanoic acid + NADPH + H+ (R04440, EC 1.1.1.86). Catalysed by ketol-acid reductoisomerase: ilvC.
- Alternative to steps 2-3: (S)-2-Acetolactate => (R)-2,3-Dihydroxy-3-methylbutanoate. (R)-2,3-Dihydroxy-3-methylbutanoate + NADP+ <=> (S)-2-Acetolactate + NADPH + H+ (R04439, EC 1.1.1.86). Catalysed by ketol-acid reductoisomerase: ilvC.
4. (R)-2,3-Dihydroxy-3-methylbutanoate <=> 3-Methyl-2-oxobutanoic acid. (R)-2,3-Dihydroxy-3-methylbutanoate <=> 3-Methyl-2-oxobutanoic acid + H2O (R04441, EC 4.2.1.9). Catalysed by dihydroxy-acid dehydratase: ilvD (AOC20_06400).
5. 3-Methyl-2-oxobutanoic acid <=> L-Valine. L-Valine + 2-Oxoglutarate <=> 3-Methyl-2-oxobutanoic acid + L-Glutamate (R01214, EC 2.6.1.42). Catalysed by branched-chain amino acid aminotransferase: AOC20_08420.
6. New starting compound: 2-Oxobutanoate <=> (S)-2-Aceto-2-hydroxybutanoate. Pyruvate + 2-Oxobutanoate <=> (S)-2-Aceto-2-hydroxybutanoate + CO2 (R08648, EC 2.2.1.6). Catalysed by acetolactate synthase I/II/III large subunit: AOC20_05190; acetolactate synthase I/III small subunit: ilvN.
7. (S)-2-Aceto-2-hydroxybutanoate <=> (R)-3-Hydroxy-3-methyl-2-oxopentanoate (R05069, EC 1.1.1.86). Catalysed by ketol-acid reductoisomerase: ilvC.
8. (R)-3-Hydroxy-3-methyl-2-oxopentanoate <=> (R)-2,3-Dihydroxy-3-methylpentanoate. (R)-2,3-Dihydroxy-3-methylpentanoate + NADP+ <=> (R)-3-Hydroxy-3-methyl-2-oxopentanoate + NADPH + H+ (R05068, EC 1.1.1.86). Catalysed by ketol-acid reductoisomerase: ilvC.
9. (R)-2,3-Dihydroxy-3-methylpentanoate <=> (S)-3-Methyl-2-oxopentanoic acid. (R)-2,3-Dihydroxy-3-methylpentanoate <=> (S)-3-Methyl-2-oxopentanoic acid + H2O (R05070, EC 4.2.1.9). Catalysed by dihydroxy-acid dehydratase: ilvD.
10. (S)-3-Methyl-2-oxopentanoic acid <=> L-Isoleucine. L-Isoleucine + 2-Oxoglutarate <=> (S)-3-Methyl-2-oxopentanoic acid + L-Glutamate (R02199, EC 2.6.1.42). Catalysed by branched-chain amino acid aminotransferase: AOC20_08420.

## Reaction sequence 2
1. 5-Phospho-alpha-D-ribose 1-diphosphate <=> 1-(5-Phospho-D-ribosyl)-ATP. 1-(5-Phospho-D-ribosyl)-ATP + Diphosphate <=> ATP + 5-Phospho-alpha-D-ribose 1-diphosphate (R01071, EC 2.4.2.17). Catalysed by ATP phosphoribosyltransferase: AOC20_00570; ATP phosphoribosyltransferase regulatory subunit: AOC20_03395.
2. 1-(5-Phospho-D-ribosyl)-ATP <=> Phosphoribosyl-AMP. 1-(5-Phospho-D-ribosyl)-ATP + H2O <=> Phosphoribosyl-AMP + Diphosphate (R04035, EC 3.6.1.31). Catalysed by phosphoribosyl-ATP pyrophosphohydrolase: AOC20_00620.
3. Phosphoribosyl-AMP <=> 5-(5-Phospho-D-ribosylaminoformimino)-1-(5-phosphoribosyl)-imidazole-4-carboxamide. Phosphoribosyl-AMP + H2O <=> 5-(5-Phospho-D-ribosylaminoformimino)-1-(5-phosphoribosyl)-imidazole-4-carboxamide (R04037, EC 3.5.4.19). Catalysed by phosphoribosyl-AMP cyclohydrolase: hisI (AOC20_00615).
4. 5-(5-Phospho-D-ribosylaminoformimino)-1-(5-phosphoribosyl)-imidazole-4-carboxamide <=> N-(5'-Phospho-D-1'-ribulosylformimino)-5-amino-1-(5''-phospho-D-ribosyl)-4-imidazolecarboxamide (R04640, EC 5.3.1.16). Catalysed by phosphoribosylformimino-5-aminoimidazole carboxamide ribotide isomerase: hisA (AOC20_00595).
5. N-(5'-Phospho-D-1'-ribulosylformimino)-5-amino-1-(5''-phospho-D-ribosyl)-4-imidazolecarboxamide <=> D-erythro-1-(Imidazol-4-yl)glycerol 3-phosphate. N-(5'-Phospho-D-1'-ribulosylformimino)-5-amino-1-(5''-phospho-D-ribosyl)-4-imidazolecarboxamide + L-Glutamine <=> D-erythro-1-(Imidazol-4-yl)glycerol 3-phosphate + 1-(5'-Phosphoribosyl)-5-amino-4-imidazolecarboxamide + L-Glutamate (R04558, EC 4.3.2.10). Catalysed by imidazole glycerol-phosphate synthase subunit HisF: hisF (AOC20_00600), hisF (AOC20_01700); imidazole glycerol-phosphate synthase subunit HisH: hisH (AOC20_00590), hisH (AOC20_01705).
6. D-erythro-1-(Imidazol-4-yl)glycerol 3-phosphate <=> 3-(Imidazol-4-yl)-2-oxopropyl phosphate. D-erythro-1-(Imidazol-4-yl)glycerol 3-phosphate <=> 3-(Imidazol-4-yl)-2-oxopropyl phosphate + H2O (R03457, EC 4.2.1.19). Catalysed by imidazoleglycerol-phosphate dehydratase: hisB (AOC20_00585).
7. 3-(Imidazol-4-yl)-2-oxopropyl phosphate <=> L-Histidinol phosphate. L-Histidinol phosphate + 2-Oxoglutarate <=> 3-(Imidazol-4-yl)-2-oxopropyl phosphate + L-Glutamate (R03243, EC 2.6.1.9). Catalysed by histidinol-phosphate aminotransferase: AOC20_00580, AOC20_07300.
8. L-Histidinol phosphate <=> L-Histidinol. L-Histidinol phosphate + H2O <=> L-Histidinol + Orthophosphate (R03013, EC 3.1.3.15). Catalysed by histidinol-phosphatase: AOC20_08160.
9. L-Histidinol <=> L-Histidinal. L-Histidinol + NAD+ <=> L-Histidinal + NADH + H+ (R03012, EC 1.1.1.23). Catalysed by histidinol dehydrogenase: hisD (AOC20_00575).
10. L-Histidinal <=> L-Histidine. L-Histidinal + H2O + NAD+ <=> L-Histidine + NADH + H+ (R01163, EC 1.1.1.23). Catalysed by histidinol dehydrogenase: hisD.

## Reaction sequence 3
1. L-Glutamate <=> L-Glutamyl-tRNA(Glu). tRNA(Glu) + L-Glutamate + ATP <=> L-Glutamyl-tRNA(Glu) + Diphosphate + AMP (R05578, EC 6.1.1.17). Catalysed by glutamyl-tRNA synthetase: AOC20_04710.
2. L-Glutamyl-tRNA(Glu) <=> (S)-4-Amino-5-oxopentanoate. L-Glutamyl-tRNA(Glu) + NADPH + H+ <=> (S)-4-Amino-5-oxopentanoate + tRNA(Glu) + NADP+ (R04109, EC 1.2.1.70). Catalysed by glutamyl-tRNA reductase: AOC20_00760.
3. (S)-4-Amino-5-oxopentanoate <=> 5-Aminolevulinate. 5-Aminolevulinate <=> (S)-4-Amino-5-oxopentanoate (R02272, EC 5.4.3.8). Catalysed by glutamate-1-semialdehyde 2,1-aminomutase: hemL (AOC20_01270), AOC20_04250.
4. 5-Aminolevulinate <=> Porphobilinogen. 2 5-Aminolevulinate <=> Porphobilinogen + 2 H2O (R00036, EC 4.2.1.24). Catalysed by porphobilinogen synthase: hemB (AOC20_00455).
5. Porphobilinogen <=> Hydroxymethylbilane. 4 Porphobilinogen + H2O <=> Hydroxymethylbilane + 4 Ammonia (R00084, EC 2.5.1.61). Catalysed by hydroxymethylbilane synthase: hemC (AOC20_06570).
6. Hydroxymethylbilane <=> Uroporphyrinogen III. Hydroxymethylbilane <=> Uroporphyrinogen III + H2O (R03165, EC 4.2.1.75). Catalysed by uroporphyrinogen-III synthase: AOC20_06565.
7. Uroporphyrinogen III <=> Coproporphyrinogen III. Uroporphyrinogen III <=> Coproporphyrinogen III + 4 CO2 (R03197, EC 4.1.1.37). Catalysed by uroporphyrinogen decarboxylase: AOC20_00125.
8. Coproporphyrinogen III <=> Protoporphyrinogen IX. Coproporphyrinogen III + Oxygen <=> Protoporphyrinogen IX + 2 CO2 + 2 H2O (R03220, EC 1.3.3.3). Catalysed by coproporphyrinogen III oxidase: hemF (AOC20_06755). Alternatively: Coproporphyrinogen III + 2 S-Adenosyl-L-methionine <=> Protoporphyrinogen IX + 2 CO2 + 2 L-Methionine + 2 5'-Deoxyadenosine (R06895, EC 1.3.98.3). Catalysed by oxygen-independent coproporphyrinogen III oxidase: hemN (AOC20_06085).
9. Protoporphyrinogen IX => Protoporphyrin. Protoporphyrinogen IX + 3 Acceptor <=> Protoporphyrin + 3 Reduced acceptor (R12605, EC 1.3.99.-). Catalysed by protoporphyrinogen IX oxidase: AOC20_01255.
10. Protoporphyrin <=> Heme. Protoporphyrin + Fe2+ <=> Heme + 2 H+ (R00310, EC 4.98.1.1). Catalysed by protoporphyrin/coproporphyrin ferrochelatase: AOC20_08195.

## Reaction sequence 4
1. Phosphoenolpyruvate + D-Erythrose 4-phosphate <=> 2-Dehydro-3-deoxy-D-arabino-heptonate 7-phosphate. Phosphoenolpyruvate + D-Erythrose 4-phosphate + H2O <=> 2-Dehydro-3-deoxy-D-arabino-heptonate 7-phosphate + Orthophosphate (R01826, EC 2.5.1.54). Catalysed by 3-deoxy-7-phosphoheptulonate synthase: AOC20_08235.
2. 2-Dehydro-3-deoxy-D-arabino-heptonate 7-phosphate <=> 3-Dehydroquinate. 2-Dehydro-3-deoxy-D-arabino-heptonate 7-phosphate <=> 3-Dehydroquinate + Orthophosphate (R03083, EC 4.2.3.4). Catalysed by 3-dehydroquinate synthase: aroB (AOC20_00480).
3. 3-Dehydroquinate <=> 3-Dehydroshikimate. 3-Dehydroquinate <=> 3-Dehydroshikimate + H2O (R03084, EC 4.2.1.10). Catalysed by 3-dehydroquinate dehydratase II: aroQ (AOC20_01130).
4. 3-Dehydroshikimate <=> Shikimate. Shikimate + NADP+ <=> 3-Dehydroshikimate + NADPH + H+ (R02413, EC 1.1.1.25). Catalysed by shikimate dehydrogenase: aroE (AOC20_01160).
5. Shikimate <=> Shikimate 3-phosphate. ATP + Shikimate <=> ADP + Shikimate 3-phosphate (R02412, EC 2.7.1.71). Catalysed by shikimate kinase: AOC20_00485.
6. Shikimate 3-phosphate <=> 5-O-(1-Carboxyvinyl)-3-phosphoshikimate. Phosphoenolpyruvate + Shikimate 3-phosphate <=> Orthophosphate + 5-O-(1-Carboxyvinyl)-3-phosphoshikimate (R03460, EC 2.5.1.19). Catalysed by 3-phosphoshikimate 1-carboxyvinyltransferase: aroA (AOC20_07290).
7. 5-O-(1-Carboxyvinyl)-3-phosphoshikimate <=> Chorismate. 5-O-(1-Carboxyvinyl)-3-phosphoshikimate <=> Chorismate + Orthophosphate (R01714, EC 4.2.3.5). Catalysed by chorismate synthase: aroC (AOC20_04840).

## Reaction sequence 5
1. Chorismate <=> Anthranilate. Chorismate + Ammonia <=> Anthranilate + Pyruvate + H2O (R00985, EC 4.1.3.27). Catalysed by anthranilate synthase component I: AOC20_00815; anthranilate synthase component II: AOC20_00810. Alternatively: Chorismate + L-Glutamine <=> Anthranilate + Pyruvate + L-Glutamate (R00986, EC 4.1.3.27). Catalysed by anthranilate synthase component I: AOC20_00815; anthranilate synthase component II: AOC20_00810.
2. Anthranilate <=> N-(5-Phospho-D-ribosyl)anthranilate. N-(5-Phospho-D-ribosyl)anthranilate + Diphosphate <=> Anthranilate + 5-Phospho-alpha-D-ribose 1-diphosphate (R01073, EC 2.4.2.18). Catalysed by anthranilate phosphoribosyltransferase: trpD (AOC20_00805).
3. N-(5-Phospho-D-ribosyl)anthranilate <=> 1-(2-Carboxyphenylamino)-1-deoxy-D-ribulose 5-phosphate (R03509, EC 5.3.1.24). Catalysed by phosphoribosylanthranilate isomerase: AOC20_03765.
4. 1-(2-Carboxyphenylamino)-1-deoxy-D-ribulose 5-phosphate <=> Indoleglycerol phosphate. 1-(2-Carboxyphenylamino)-1-deoxy-D-ribulose 5-phosphate <=> Indoleglycerol phosphate + CO2 + H2O (R03508, EC 4.1.1.48). Catalysed by indole-3-glycerol phosphate synthase: trpC (AOC20_00800).
5. Indoleglycerol phosphate <=> L-Tryptophan. L-Serine + Indoleglycerol phosphate <=> L-Tryptophan + D-Glyceraldehyde 3-phosphate + H2O (R02722, EC 4.2.1.20). Catalysed by tryptophan synthase alpha chain: AOC20_03775; tryptophan synthase beta chain: trpB (AOC20_03770).

## Reaction sequence 6
1. Acetyl-CoA + Oxaloacetate <=> Citrate. Citrate + CoA <=> Acetyl-CoA + H2O + Oxaloacetate (R00351, EC 2.3.3.1). Catalysed by citrate synthase: gltA (AOC20_03725).
2. Citrate <=> cis-Aconitate. Citrate <=> cis-Aconitate + H2O (R01325, EC 4.2.1.3). Catalysed by aconitate hydratase 2 / 2-methylisocitrate dehydratase: AOC20_04675.
3. cis-Aconitate <=> Isocitrate. Isocitrate <=> cis-Aconitate + H2O (R01900, EC 4.2.1.3). Catalysed by aconitate hydratase 2 / 2-methylisocitrate dehydratase: AOC20_04675.
4. Isocitrate <=> Glyoxylate. Isocitrate <=> Succinate + Glyoxylate (R00479, EC 4.1.3.1). Catalysed by isocitrate/methylisocitrate lyase: aceA (AOC20_02380).
5. Acetyl-CoA + Glyoxylate <=> (S)-Malate. (S)-Malate + CoA <=> Acetyl-CoA + H2O + Glyoxylate (R00472, EC 2.3.3.9). Catalysed by malate synthase: AOC20_03405.
6. (S)-Malate <=> Oxaloacetate. (S)-Malate + NAD+ <=> Oxaloacetate + NADH + H+ (R00342, EC 1.1.1.37). Catalysed by malate dehydrogenase: AOC20_03690.

## Reaction sequence 7
1. L-Aspartate <=> 4-Phospho-L-aspartate. ATP + L-Aspartate <=> ADP + 4-Phospho-L-aspartate (R00480, EC 2.7.2.4). Catalysed by aspartate kinase: AOC20_04205.
2. 4-Phospho-L-aspartate <=> L-Aspartate 4-semialdehyde. L-Aspartate 4-semialdehyde + Orthophosphate + NADP+ <=> 4-Phospho-L-aspartate + NADPH + H+ (R02291, EC 1.2.1.11). Catalysed by aspartate-semialdehyde dehydrogenase: asd (AOC20_03750).
3. L-Aspartate 4-semialdehyde <=> L-Homoserine. L-Homoserine + NAD+ <=> L-Aspartate 4-semialdehyde + NADH + H+ (R01773, EC 1.1.1.3). Catalysed by homoserine dehydrogenase: AOC20_02340. Alternatively: L-Homoserine + NADP+ <=> L-Aspartate 4-semialdehyde + NADPH + H+ (R01775, EC 1.1.1.3). Catalysed by homoserine dehydrogenase: AOC20_02340.
4. L-Homoserine <=> O-Phospho-L-homoserine. ATP + L-Homoserine <=> ADP + O-Phospho-L-homoserine (R01771, EC 2.7.1.39). Catalysed by homoserine kinase type II: AOC20_07920.
5. O-Phospho-L-homoserine <=> L-Threonine. O-Phospho-L-homoserine + H2O <=> L-Threonine + Orthophosphate (R01466, EC 4.2.3.1). Catalysed by threonine synthase: AOC20_02345.

## Reaction sequence 8
1. 3-Methyl-2-oxobutanoic acid + Acetyl-CoA <=> alpha-Isopropylmalate. alpha-Isopropylmalate + CoA <=> Acetyl-CoA + 3-Methyl-2-oxobutanoic acid + H2O (R01213, EC 2.3.3.13). Catalysed by 2-isopropylmalate synthase: AOC20_05165.
2. alpha-Isopropylmalate <=> (2R,3S)-3-Isopropylmalate. alpha-Isopropylmalate <=> 2-Isopropylmaleate + H2O (R03968, EC 4.2.1.33). Catalysed by 3-isopropylmalate/(R)-2-methylmalate dehydratase large subunit: leuC (AOC20_03730); 3-isopropylmalate/(R)-2-methylmalate dehydratase small subunit: leuD (AOC20_03740). Then: (2R,3S)-3-Isopropylmalate <=> 2-Isopropylmaleate + H2O (R04001, EC 4.2.1.33). Catalysed by 3-isopropylmalate/(R)-2-methylmalate dehydratase large subunit: leuC; 3-isopropylmalate/(R)-2-methylmalate dehydratase small subunit: leuD.
3. (2R,3S)-3-Isopropylmalate => 4-Methyl-2-oxopentanoate. (2R,3S)-3-Isopropylmalate + NAD+ <=> (2S)-2-Isopropyl-3-oxosuccinate + NADH + H+ (R04426, EC 1.1.1.85). Catalysed by 3-isopropylmalate dehydrogenase: leuB (AOC20_03745). Then: 4-Methyl-2-oxopentanoate + CO2 <=> (2S)-2-Isopropyl-3-oxosuccinate (R01652). Non-enzymatic.

## Reaction sequence 9
1. D-Glucose 1-phosphate <=> dTDP-glucose. dTTP + D-Glucose 1-phosphate <=> Diphosphate + dTDP-glucose (R02328, EC 2.7.7.24). Catalysed by glucose-1-phosphate thymidylyltransferase: rfbA (AOC20_01350).
2. dTDP-glucose <=> dTDP-4-oxo-6-deoxy-D-glucose. dTDP-glucose <=> dTDP-4-oxo-6-deoxy-D-glucose + H2O (R06513, EC 4.2.1.46). Catalysed by dTDP-glucose 4,6-dehydratase: rfbB (AOC20_01340).
3. dTDP-4-oxo-6-deoxy-D-glucose <=> dTDP-4-dehydro-beta-L-rhamnose (R06514, EC 5.1.3.13). Catalysed by dTDP-4-dehydrorhamnose 3,5-epimerase: rfbC (AOC20_01355).
4. dTDP-4-dehydro-beta-L-rhamnose <=> dTDP-L-rhamnose. dTDP-L-rhamnose + NADP+ <=> dTDP-4-dehydro-beta-L-rhamnose + NADPH + H+ (R02777, EC 1.1.1.133). Catalysed by dTDP-4-dehydrorhamnose reductase: rfbD (AOC20_01345).

## Reaction sequence 10
1. Chorismate <=> Prephenate (R01715, EC 5.4.99.5). Catalysed by chorismate mutase / prephenate dehydratase: pheA (AOC20_07305).
2. Prephenate <=> Phenylpyruvate. Prephenate <=> Phenylpyruvate + H2O + CO2 (R01373, EC 4.2.1.51). Catalysed by chorismate mutase / prephenate dehydratase: pheA.
3. Phenylpyruvate <=> L-Phenylalanine. L-Phenylalanine + 2-Oxoglutarate <=> Phenylpyruvate + L-Glutamate (R00694, EC 2.6.1.57, 2.6.1.9). Catalysed by histidinol-phosphate aminotransferase: AOC20_00580, AOC20_07300; aromatic-amino-acid transaminase: AOC20_02425.

## Reaction sequence 11 (genes listed for only part of it)
1. GTP <=> 2,5-Diamino-6-(5-phospho-D-ribosylamino)pyrimidin-4(3H)-one. GTP + 4 H2O <=> Formate + 2,5-Diamino-6-(5-phospho-D-ribosylamino)pyrimidin-4(3H)-one + 2 Orthophosphate (R00425, EC 3.5.4.25). Catalysed by 3,4-dihydroxy 2-butanone 4-phosphate synthase / GTP cyclohydrolase II: ribB (AOC20_01405).
2. 2,5-Diamino-6-(5-phospho-D-ribosylamino)pyrimidin-4(3H)-one <=> 5-Amino-6-(5'-phosphoribosylamino)uracil. 2,5-Diamino-6-(5-phospho-D-ribosylamino)pyrimidin-4(3H)-one + H2O <=> 5-Amino-6-(5'-phosphoribosylamino)uracil + Ammonia (R03459, EC 3.5.4.26). Catalysed by diaminohydroxyphosphoribosylaminopyrimidine deaminase / 5-amino-6-(5-phosphoribosylamino)uracil reductase: ribD (AOC20_01430).
3. 5-Amino-6-(5'-phosphoribosylamino)uracil <=> 5-Amino-6-(5'-phospho-D-ribitylamino)uracil. 5-Amino-6-(5'-phospho-D-ribitylamino)uracil + NADP+ <=> 5-Amino-6-(5'-phosphoribosylamino)uracil + NADPH + H+ (R03458, EC 1.1.1.193). Catalysed by diaminohydroxyphosphoribosylaminopyrimidine deaminase / 5-amino-6-(5-phosphoribosylamino)uracil reductase: ribD.
4. 5-Amino-6-(5'-phospho-D-ribitylamino)uracil <=> 5-Amino-6-(1-D-ribitylamino)uracil. Reaction R07280. No gene is listed for this step.
5. New starting compound: D-Ribulose 5-phosphate <=> L-3,4-Dihydroxybutan-2-one 4-phosphate. D-Ribulose 5-phosphate <=> L-3,4-Dihydroxybutan-2-one 4-phosphate + Formate (R07281, EC 4.1.99.12). Catalysed by 3,4-dihydroxy 2-butanone 4-phosphate synthase / GTP cyclohydrolase II: ribB.
6. 5-Amino-6-(1-D-ribitylamino)uracil + L-3,4-Dihydroxybutan-2-one 4-phosphate <=> 6,7-Dimethyl-8-(D-ribityl)lumazine. 5-Amino-6-(1-D-ribitylamino)uracil + L-3,4-Dihydroxybutan-2-one 4-phosphate <=> 6,7-Dimethyl-8-(D-ribityl)lumazine + 2 H2O + Orthophosphate (R04457, EC 2.5.1.78). Catalysed by 6,7-dimethyl-8-ribityllumazine synthase: AOC20_01400.
7. 6,7-Dimethyl-8-(D-ribityl)lumazine <=> Riboflavin. 2 6,7-Dimethyl-8-(D-ribityl)lumazine <=> Riboflavin + 5-Amino-6-(1-D-ribitylamino)uracil (R00066, EC 2.5.1.9). Catalysed by riboflavin synthase: AOC20_01435.
8. Riboflavin <=> FMN. ATP + Riboflavin <=> ADP + FMN (R00549, EC 2.7.1.26). Catalysed by riboflavin kinase / FMN adenylyltransferase: AOC20_08050.
9. FMN <=> FAD. ATP + FMN <=> Diphosphate + FAD (R00161, EC 2.7.7.2). Catalysed by riboflavin kinase / FMN adenylyltransferase: AOC20_08050.

## Reaction sequence 12 (genes listed for only part of it)
1. Chorismate <=> 4-Hydroxybenzoate. 4-Hydroxybenzoate + Pyruvate <=> Chorismate (R01302, EC 4.1.3.40). Catalysed by chorismate lyase: AOC20_06560.
2. 4-Hydroxybenzoate + all-trans-Polyprenyl diphosphate <=> 4-Hydroxy-3-polyprenylbenzoate. all-trans-Polyprenyl diphosphate + 4-Hydroxybenzoate <=> 4-Hydroxy-3-polyprenylbenzoate + Diphosphate (R05000, EC 2.5.1.39). Catalysed by 4-hydroxybenzoate polyprenyltransferase: ubiA (AOC20_08270).
3. 4-Hydroxy-3-polyprenylbenzoate <=> 2-Polyprenylphenol. Reaction R04985. No gene is listed for this step.
4. 2-Polyprenylphenol <=> 2-Polyprenyl-6-hydroxyphenol. 2-Polyprenylphenol + NADPH + H+ + Oxygen <=> 2-Polyprenyl-6-hydroxyphenol + NADP+ + H2O (R08768, EC 1.14.13.240). Catalysed by 2-polyprenylphenol 6-hydroxylase: AOC20_00780.
5. 2-Polyprenyl-6-hydroxyphenol <=> 2-Polyprenyl-6-methoxyphenol. 2-Polyprenyl-6-hydroxyphenol + S-Adenosyl-L-methionine <=> 2-Polyprenyl-6-methoxyphenol + S-Adenosyl-L-homocysteine (R08769, EC 2.1.1.222). Catalysed by 2-polyprenyl-6-hydroxyphenyl methylase / 3-demethylubiquinone-9 3-methyltransferase: ubiG (AOC20_07325).
6. 2-Polyprenyl-6-methoxyphenol <=> 2-Methoxy-6-all-trans-polyprenyl-1,4-benzoquinol. 2-Polyprenyl-6-methoxyphenol + Oxygen <=> 2-Methoxy-6-all-trans-polyprenyl-1,4-benzoquinol + H2O (R12658, EC 1.14.13.-). Catalysed by 2-octaprenyl-6-methoxyphenol hydroxylase: AOC20_08655.
7. 2-Methoxy-6-all-trans-polyprenyl-1,4-benzoquinol <=> 5-Methoxy-2-methyl-3-(all-trans-polyprenyl)benzene-1,4-diol. S-Adenosyl-L-methionine + 2-Methoxy-6-all-trans-polyprenyl-1,4-benzoquinol <=> S-Adenosyl-L-homocysteine + 5-Methoxy-2-methyl-3-(all-trans-polyprenyl)benzene-1,4-diol (R09737, EC 2.1.1.201). Catalysed by demethylmenaquinone methyltransferase / 2-methoxy-6-polyprenyl-1,4-benzoquinol methylase: ubiE (AOC20_08775).
8. 5-Methoxy-2-methyl-3-(all-trans-polyprenyl)benzene-1,4-diol <=> 3-Demethylubiquinol. 5-Methoxy-2-methyl-3-(all-trans-polyprenyl)benzene-1,4-diol + Reduced acceptor + Oxygen <=> 3-Demethylubiquinol + Acceptor + H2O (R12067, EC 1.14.99.60). Catalysed by 3-demethoxyubiquinol 3-hydroxylase: coq7 (AOC20_00865).
9. 3-Demethylubiquinol <=> Ubiquinol. S-Adenosyl-L-methionine + 3-Demethylubiquinol <=> S-Adenosyl-L-homocysteine + Ubiquinol (R12657, EC 2.1.1.64). Catalysed by 2-polyprenyl-6-hydroxyphenyl methylase / 3-demethylubiquinone-9 3-methyltransferase: ubiG.

## Reaction sequence 13 (genes listed for only part of it)
1. D-Glyceraldehyde 3-phosphate + Pyruvate <=> 1-Deoxy-D-xylulose 5-phosphate. Pyruvate + D-Glyceraldehyde 3-phosphate <=> 1-Deoxy-D-xylulose 5-phosphate + CO2 (R05636, EC 2.2.1.7). Catalysed by 1-deoxy-D-xylulose-5-phosphate synthase: dxs (AOC20_07875).
2. 1-Deoxy-D-xylulose 5-phosphate <=> 2-C-Methyl-D-erythritol 4-phosphate. 2-C-Methyl-D-erythritol 4-phosphate + NADP+ <=> 1-Deoxy-D-xylulose 5-phosphate + NADPH + H+ (R05688, EC 1.1.1.267). Catalysed by 1-deoxy-D-xylulose-5-phosphate reductoisomerase: AOC20_02650.
3. 2-C-Methyl-D-erythritol 4-phosphate <=> 4-(Cytidine 5'-diphospho)-2-C-methyl-D-erythritol. 2-C-Methyl-D-erythritol 4-phosphate + CTP <=> 4-(Cytidine 5'-diphospho)-2-C-methyl-D-erythritol + Diphosphate (R05633, EC 2.7.7.60). Catalysed by 2-C-methyl-D-erythritol 4-phosphate cytidylyltransferase: AOC20_04610.
4. 4-(Cytidine 5'-diphospho)-2-C-methyl-D-erythritol <=> 2-Phospho-4-(cytidine 5'-diphospho)-2-C-methyl-D-erythritol. 4-(Cytidine 5'-diphospho)-2-C-methyl-D-erythritol + ATP <=> 2-Phospho-4-(cytidine 5'-diphospho)-2-C-methyl-D-erythritol + ADP (R05634, EC 2.7.1.148). Catalysed by 4-diphosphocytidyl-2-C-methyl-D-erythritol kinase: ispE (AOC20_08885).
5. 2-Phospho-4-(cytidine 5'-diphospho)-2-C-methyl-D-erythritol <=> 2-C-Methyl-D-erythritol 2,4-cyclodiphosphate. 2-Phospho-4-(cytidine 5'-diphospho)-2-C-methyl-D-erythritol <=> 2-C-Methyl-D-erythritol 2,4-cyclodiphosphate + CMP (R05637, EC 4.6.1.12). Catalysed by 2-C-methyl-D-erythritol 2,4-cyclodiphosphate synthase: AOC20_04615.
6. 2-C-Methyl-D-erythritol 2,4-cyclodiphosphate <=> 1-Hydroxy-2-methyl-2-butenyl 4-diphosphate. 2-C-Methyl-D-erythritol 2,4-cyclodiphosphate + 2 Reduced ferredoxin <=> 1-Hydroxy-2-methyl-2-butenyl 4-diphosphate + H2O + 2 Oxidized ferredoxin (R08689, EC 1.17.7.1). Catalysed by (E)-4-hydroxy-3-methylbut-2-enyl-diphosphate synthase: ispG (AOC20_03350). Alternatively: 1-Hydroxy-2-methyl-2-butenyl 4-diphosphate + H2O + Oxidized flavodoxin <=> 2-C-Methyl-D-erythritol 2,4-cyclodiphosphate + Reduced flavodoxin (R10859, EC 1.17.7.3). Catalysed by (E)-4-hydroxy-3-methylbut-2-enyl-diphosphate synthase: ispG.
7. 1-Hydroxy-2-methyl-2-butenyl 4-diphosphate <=> Isopentenyl diphosphate. 1-Hydroxy-2-methyl-2-butenyl 4-diphosphate + 2 Reduced ferredoxin + 2 H+ <=> Isopentenyl diphosphate + 2 Oxidized ferredoxin + H2O (R05884, EC 1.17.7.4). Catalysed by 4-hydroxy-3-methylbut-2-en-1-yl diphosphate reductase: ispH (AOC20_08010).
8. Isopentenyl diphosphate <=> Dimethylallyl diphosphate. Reaction R01123. No gene is listed for this step.

## Reaction sequence 14 (genes listed for only part of it)
1. L-Aspartate <=> 4-Phospho-L-aspartate. Reaction R00480 (AOC20_04205), as in step 1 of reaction sequence 7.
2. 4-Phospho-L-aspartate <=> L-Aspartate 4-semialdehyde. Reaction R02291 (asd), as in step 2 of reaction sequence 7.
3. L-Aspartate 4-semialdehyde <=> (2S,4S)-4-Hydroxy-2,3,4,5-tetrahydrodipicolinate. L-Aspartate 4-semialdehyde + Pyruvate <=> (2S,4S)-4-Hydroxy-2,3,4,5-tetrahydrodipicolinate + H2O (R10147, EC 4.3.3.7). Catalysed by 4-hydroxy-tetrahydrodipicolinate synthase: AOC20_04130, AOC20_07440.
4. (2S,4S)-4-Hydroxy-2,3,4,5-tetrahydrodipicolinate <=> 2,3,4,5-Tetrahydrodipicolinate. 2,3,4,5-Tetrahydrodipicolinate + NAD+ + H2O <=> (2S,4S)-4-Hydroxy-2,3,4,5-tetrahydrodipicolinate + NADH + H+ (R04198, EC 1.17.1.8). Catalysed by 4-hydroxy-tetrahydrodipicolinate reductase: dapB (AOC20_01230). Alternatively: 2,3,4,5-Tetrahydrodipicolinate + NADP+ + H2O <=> (2S,4S)-4-Hydroxy-2,3,4,5-tetrahydrodipicolinate + NADPH + H+ (R04199, EC 1.17.1.8). Catalysed by 4-hydroxy-tetrahydrodipicolinate reductase: dapB.
5. 2,3,4,5-Tetrahydrodipicolinate <=> LL-2,6-Diaminoheptanedioate. Reaction R07613. No gene is listed for this step.
6. LL-2,6-Diaminoheptanedioate <=> meso-2,6-Diaminoheptanedioate (R02735, EC 5.1.1.7). Catalysed by diaminopimelate epimerase: dapF (AOC20_09325).
7. meso-2,6-Diaminoheptanedioate <=> L-Lysine. meso-2,6-Diaminoheptanedioate <=> L-Lysine + CO2 (R00451, EC 4.1.1.20). Catalysed by diaminopimelate decarboxylase: lysA (AOC20_00470).

## Reaction sequence 15 (genes listed for only part of it)
1. L-Valine <=> 3-Methyl-2-oxobutanoic acid. Reaction R01214 (AOC20_08420), as in step 5 of reaction sequence 1.
2. 3-Methyl-2-oxobutanoic acid <=> 2-Dehydropantoate. 5,10-Methylenetetrahydrofolate + 3-Methyl-2-oxobutanoic acid + H2O <=> Tetrahydrofolate + 2-Dehydropantoate (R01226, EC 2.1.2.11). Catalysed by 3-methyl-2-oxobutanoate hydroxymethyltransferase: panB (AOC20_08175).
3. 2-Dehydropantoate <=> (R)-Pantoate. (R)-Pantoate + NADP+ <=> 2-Dehydropantoate + NADPH + H+ (R02472, EC 1.1.1.169). Catalysed by 2-dehydropantoate 2-reductase: AOC20_01025.
4. New starting compound: L-Aspartate <=> beta-Alanine. Reaction R00489. No gene is listed for this step.
5. (R)-Pantoate + beta-Alanine <=> Pantothenate. ATP + (R)-Pantoate + beta-Alanine <=> AMP + Diphosphate + Pantothenate (R02473, EC 6.3.2.1). Catalysed by pantoate--beta-alanine ligase: AOC20_06625.

## Reaction sequence 16 (genes listed for only part of it)
1. Ammonia <=> L-Glutamine. Reaction R00253. No gene is listed for this step.
2. L-Glutamine <=> Carbamoyl phosphate. 2 ATP + L-Glutamine + HCO3- + H2O <=> 2 ADP + Orthophosphate + L-Glutamate + Carbamoyl phosphate (R00575, EC 6.3.5.5). Catalysed by carbamoyl-phosphate synthase large subunit: carB (AOC20_04970); carbamoyl-phosphate synthase small subunit: carA (AOC20_04975).
3. Carbamoyl phosphate <=> L-Citrulline. Carbamoyl phosphate + L-Ornithine <=> Orthophosphate + L-Citrulline (R01398, EC 2.1.3.3). Catalysed by ornithine carbamoyltransferase: argF (AOC20_08110).
4. L-Citrulline <=> N-(L-Arginino)succinate. ATP + L-Citrulline + L-Aspartate <=> AMP + Diphosphate + N-(L-Arginino)succinate (R01954, EC 6.3.4.5). Catalysed by argininosuccinate synthase: AOC20_08105.
5. N-(L-Arginino)succinate <=> L-Arginine. N-(L-Arginino)succinate <=> Fumarate + L-Arginine (R01086, EC 4.3.2.1). Catalysed by argininosuccinate lyase: argH (AOC20_06575).
6. L-Arginine <=> CO2 + Ammonia. Reaction R13308. No gene is listed for this step.

## Reaction sequence 17 (genes listed for only part of it)
1. Dimethylallyl diphosphate + Isopentenyl diphosphate <=> Geranyl diphosphate. Dimethylallyl diphosphate + Isopentenyl diphosphate <=> Diphosphate + Geranyl diphosphate (R01658, EC 2.5.1.1). Catalysed by farnesyl diphosphate synthase: AOC20_07880.
2. Geranyl diphosphate + Isopentenyl diphosphate <=> trans,trans-Farnesyl diphosphate. Geranyl diphosphate + Isopentenyl diphosphate <=> Diphosphate + trans,trans-Farnesyl diphosphate (R02003, EC 2.5.1.10). Catalysed by farnesyl diphosphate synthase: AOC20_07880.
3. trans,trans-Farnesyl diphosphate + Isopentenyl diphosphate <=> Geranylgeranyl diphosphate. Reaction R02061. No gene is listed for this step.

## Further reactions
- trans,trans-Farnesyl diphosphate <=> Presqualene diphosphate. 2 trans,trans-Farnesyl diphosphate <=> Diphosphate + Presqualene diphosphate (R00702, EC 2.5.1.96). Catalysed by 4,4'-diapophytoene synthase: AOC20_01015.
- Acetyl-CoA <=> Acetoacetyl-CoA. 2 Acetyl-CoA <=> CoA + Acetoacetyl-CoA (R00238, EC 2.3.1.9). Catalysed by acetyl-CoA C-acetyltransferase: AOC20_04595.
- 2-Phosphoglycolate <=> Glycolate. 2-Phosphoglycolate + H2O <=> Glycolate + Orthophosphate (R01334, EC 3.1.3.18). Catalysed by phosphoglycolate phosphatase: AOC20_02105.
- Glycolate + Oxygen <=> Glyoxylate + Hydrogen peroxide (R00475, EC 1.1.3.15). Catalysed by glycolate dehydrogenase FAD-linked subunit: AOC20_08245; glycolate dehydrogenase FAD-binding subunit: glcE (AOC20_08250); glycolate dehydrogenase iron-sulfur subunit: glcF (AOC20_08255).
- Glyoxylate + L-Glutamate <=> 2-Oxoglutarate + Glycine. Glycine + 2-Oxoglutarate <=> Glyoxylate + L-Glutamate (R00372, EC 2.6.1.44). Catalysed by alanine-glyoxylate transaminase / serine-glyoxylate transaminase / serine-pyruvate transaminase: AOC20_06825.
- Glycine <=> L-Serine. 5,10-Methylenetetrahydrofolate + Glycine + H2O <=> Tetrahydrofolate + L-Serine (R00945, EC 2.1.2.1). Catalysed by glycine hydroxymethyltransferase: AOC20_01475.
- L-Serine + Glyoxylate <=> Hydroxypyruvate + Glycine (R00588, EC 2.6.1.45). Catalysed by alanine-glyoxylate transaminase / serine-glyoxylate transaminase / serine-pyruvate transaminase: AOC20_06825.
- Hydroxypyruvate <=> D-Glycerate. D-Glycerate + NAD+ <=> Hydroxypyruvate + NADH + H+ (R01388, EC 1.1.1.81). Catalysed by glyoxylate/hydroxypyruvate/2-ketogluconate reductase: AOC20_02070.
- Hydroxypyruvate <=> D-Glycerate. D-Glycerate + NADP+ <=> Hydroxypyruvate + NADPH + H+ (R01392, EC 1.1.1.79, 1.1.1.81). Catalysed by glyoxylate/hydroxypyruvate/2-ketogluconate reductase: AOC20_02070.
- Glycine <=> Ammonia. Glycine + Tetrahydrofolate + NAD+ <=> 5,10-Methylenetetrahydrofolate + Ammonia + CO2 + NADH + H+ (R01221, EC 1.4.1.27). Catalysed by dihydrolipoyl dehydrogenase: lpdA (AOC20_03590), lpdA (AOC20_04105); glycine cleavage system H protein: gcvH (AOC20_00135).
- Demethylmenaquinol <=> Menaquinol. Demethylmenaquinol + S-Adenosyl-L-methionine <=> Menaquinol + S-Adenosyl-L-homocysteine (R09736, EC 2.1.1.163). Catalysed by demethylmenaquinone methyltransferase / 2-methoxy-6-polyprenyl-1,4-benzoquinol methylase: ubiE.
- 3,4-Dihydroxy-L-phenylalanine <=> 4,5-seco-Dopa. 3,4-Dihydroxy-L-phenylalanine + Oxygen <=> 4,5-seco-Dopa (R08836, EC 1.13.11.-). Catalysed by 4,5-DOPA dioxygenase extradiol: ygiD (AOC20_07395).
- D-Fructose 6-phosphate <=> D-Mannose 6-phosphate. D-Mannose 6-phosphate <=> D-Fructose 6-phosphate (R00772, EC 5.3.1.8). Catalysed by mannose-1-phosphate guanylyltransferase / mannose-6-phosphate isomerase: AOC20_01595.
- D-Mannose 6-phosphate <=> D-Mannose 1-phosphate (R01818, EC 5.4.2.8). Catalysed by phosphomannomutase / phosphoglucomutase: AOC20_05380.

The pathway described above: Biosynthesis of secondary metabolites - Polynucleobacter ibericus
KEGG pathway piu01110
Class: Pathway map
